Porphyrin and chlorophyll metabolism in Pediococcus acidilactici
Subsystem of 1254.353 (emmamglass/ProbioticsAndWomensHealth), a genome-scale metabolic model of Pediococcus acidilactici. It holds 13 reactions and 14 genes.
The model file names no subsystems; reactions are grouped by the subsystem or pathway that their identifiers have in BiGG, VMH, KEGG or MetaCyc, so a group may be only a fragment of its pathway.
The model names genes by KEGG entries, such as fpa:FPR_29210. These are probably homologs, not this organism's own genes.

1. S-Adenosyl-L-Methionine:Cobalt-Precorrin-5B (C1)-Methyltransferase (rxn07587_c), EC 2.1.1.195
   S-Adenosyl-L-methionine + Cobalt-precorrin 5B <-> S-Adenosyl-homocysteine + H+ + Cobalt-precorrin 6  (cytosol)
   Genes: fpa:FPR_29210 or pth:PTH_0951 or fpr:FP2_02770

2. Uroporphyrinogen Methyltransferase (rxn35413_c), EC 2.1.1.107
   UroporphyrinogenIII + 2 S-Adenosyl-L-methionine <-> 2 S-Adenosyl-homocysteine + H+ + Precorrin 2  (cytosol)
   Genes: mhyd:GTQ55_09110

3. S-Adenosyl-L-Methionine:1-Precorrin-6Y C5,15-Methyltransferase (C-12-Decarboxylating) (rxn03491_c), EC 2.1.1.132
   Precorrin 6B + 2 S-Adenosyl-L-methionine <-> Precorrin 8 + CO2 + 2 S-Adenosyl-homocysteine + 2 H+  (cytosol)
   Genes: rul:UC8_08720

4. S-Adenosyl-L-methionine:uroporphyrin-III C-methyltransferase (rxn02774_c), EC 1.3.1.76
   Precorrin 2 + NAD <-> NADH + 2 H+ + Sirohydrochlorin  (cytosol)
   Genes: mhyd:GTQ55_09110

5. Anaerobic Cobalt Chelatase (rxn37661_c), EC 4.99.1.3
   Co2+ + Sirohydrochlorin <-> Cobalt-precorrin 2 + 2 H+  (cytosol)
   Genes: kal:KALB_1452 or lgo:JCM16774_2166

6. Sirohydrochlorin Ferrochelatase (rxn28987_c), EC 4.99.1.4
   Fe2+ + Sirohydrochlorin <-> Siroheme + 2 H+  (cytosol)
   Genes: mhyd:GTQ55_09110

7. ATP:cobinamide Cobeta-adenosyltransferase (rxn05029_c), EC 2.5.1.17
   Cobinamide + ATP <-> Triphosphate + Adenosyl cobinamide  (cytosol)
   Genes: tto:Thethe_02117 or lko:ABN16_10525

8. ATP:cob(I)yrinic acid-a,c-diamide Cobeta-adenosyltransferase (rxn03535_c), EC 2.5.1.17
   Cob(I)yrinate diamide + ATP <-> Adenosyl cobyrinate diamide + Triphosphate  (cytosol)
   Genes: tto:Thethe_02117 or lko:ABN16_10525

9. Atp:Cob(I)Alamin Co-Beta-Adenosyltransferase (rxn08194_c), EC 2.5.1.17
   Cbl + ATP <-> Calomide + Triphosphate  (cytosol)
   Genes: tto:Thethe_02117 or lko:ABN16_10525

10. adenosylcobyric acid synthase (glutamine-hydrolysing) (rxn03540_c), EC 6.3.5.10
   4 H2O + 4 ATP + 4 L-Glutamine + Adenosyl cobyrinate diamide <-> Adenosylcobyric acid + 4 ADP + 4 Phosphate + 4 L-Glutamate + 4 H+  (cytosol)
   Genes: lin:cbiP

11. CobT (rxn38087_c), EC 2.4.2.21
   Dimethylbenzimidazole + Nicotinate ribonucleotide <-> alpha-Ribazole 5'-phosphate + H+ + Niacin  (cytosol)
   Genes: bpsa:BBU_1201

12. alpha-ribazole 5-phosphate phosphatase (rxn03150_c), EC 3.1.3.73
   H2O + alpha-Ribazole 5'-phosphate -> alpha-Ribazole + Phosphate  (cytosol)
   Genes: clj:CLJU_c35540 or lcz:LCAZH_2021

13. Bilirubin:oxygen oxidoreductase (rxn01724_c), EC 1.3.3.5
   2 Bilirubin + O2 -> 2 Biliverdin + 2 H2O  (cytosol)
   Genes: pue:FV140_01735